iGC535_Methane (abzuniga22/gem3): Exchange reaction
Organism: Nitrosomonas europaea
1 reaction.

Boundary reactions, exit, leaves the system: Chlorobenzene.